One subsystem of filtered-Reactions.tbl (DriesClose/Validation-PaRMMoSaHN), a genome-scale metabolic model of an organism or community that the file does not name: 4 reactions and 3 genes.

1. AMP:diphosphate phospho-D-ribosyltransferase, EC 2.4.2.8
   PRPP + Adenine => H+ + AMP + PPi  (cytosol)
   Genes: OCPOBL_10820 or OCPOBL_27605

2. GMP:diphosphate 5-phospho-alpha-D-ribosyltransferase, EC 2.4.2.22
   PRPP + Guanine => H+ + PPi + GMP  (cytosol)
   Genes: OCPOBL_10820 or OCPOBL_27605 or OCPOBL_27870

3. 1-(5'-Phosphoribosyl)-5-amino-4-imidazolecarboxamide:pyrophosphate phosphoribosyltransferase, EC 2.4.2.7
   PRPP + 5-Amino-4-imidazolecarboxyamide => H+ + PPi + AICAR  (cytosol)
   Genes: OCPOBL_10820

4. adenine phosphoribosyltransferase, EC 2.4.2.7
   H+ + PPi + AICAR <=> PRPP + C04051  (cytosol)
   Genes: OCPOBL_10820

Subsystem: adenine and adenosine salvage II